filtered-Reactions.tbl (DriesClose/Validation-PaRMMoSaHN): pyrimidine deoxyribonucleosides salvage
Organism: an organism or community that the file does not name
11 reactions and 3 genes.

1. ATP:adenosine 5'-phosphotransferase (rxn00134_c0), EC 2.7.1.74
   ATP + Adenosine => H+ + ADP + AMP  (cytosol)

2. ATP:thymidine 5'-phosphotransferase (rxn01143_c0), EC 2.7.1.145, 2.7.1.21, 2.7.1.75
   ATP + Thymidine => H+ + ADP + dTMP  (cytosol)
   Genes: KDHFCO_02955

3. TMDSf (rxn11007_c0), EC 2.1.1.45
   5-10-Methylenetetrahydrofolate + dUMP + FMNH2 <=> H+ + FMN + Tetrahydrofolate + dTMP  (cytosol)
   Genes: KDHFCO_05035

4. ATP:deoxycitidine 5'-phosphotransferase (rxn01220_c0), EC 2.7.1.74
   ATP + Deoxycytidine => H+ + ADP + dCMP  (cytosol)

5. Cytidine aminohydrolase (rxn01368_c0), EC 3.5.4.5, 3.5.4.14
   H2O + H+ + Cytidine => NH3 + Uridine  (cytosol)
   Genes: KDHFCO_05575

6. NTP:deoxycitidine 5'-phosphotransferase (rxn01668_c0), EC 2.7.1.74
   Deoxycytidine + NTP => H+ + dCMP + NDP  (cytosol)

7. Deoxycytidine aminohydrolase (rxn01800_c0), EC 3.5.4.5, 3.5.4.14
   H2O + H+ + Deoxycytidine => NH3 + Deoxyuridine  (cytosol)
   Genes: KDHFCO_05575

8. ATP:deoxyuridine 5'-phosphotransferase (rxn01518_c0), EC 2.7.1.145, 2.7.1.21, 2.7.1.75
   ATP + Deoxyuridine => H+ + ADP + dUMP  (cytosol)
   Genes: KDHFCO_02955

9. 5,10-Methylenetetrahydrofolate:dUMP C-methyltransferase (rxn01520_c0), EC 2.1.1.45
   5-10-Methylenetetrahydrofolate + dUMP => Dihydrofolate + dTMP  (cytosol)
   Genes: KDHFCO_05035

10. 5'-deoxy-5-fluorocytidine aminohydrolase (rxn11749_c0), EC 3.5.4.5, 3.5.4.14
   H2O + H+ + 5'-Deoxy-5-fluorocytidine => NH3 + Doxifluridine  (cytosol)
   Genes: KDHFCO_05575

11. ATP:5-fluorodeoxyuridine 5'-phosphotransferase (rxn11761_c0), EC 2.7.1.145, 2.7.1.21, 2.7.1.75
   ATP + Floxuridine => ADP + 5-Fluorodeoxyuridine monophosphate  (cytosol)
   Genes: KDHFCO_02955